M_xanthus_model_V4 (BondonMickael/M_xanthus-E_coli-Predation): Lysine biosynthesis
Organism: an organism or community that the file does not name
15 reactions and 14 genes.
The model file names no subsystems; reactions are grouped by the subsystem or pathway that their identifiers have in BiGG, VMH, KEGG or MetaCyc, so a group may be only a fragment of its pathway.

- H2O + NAD + Saccharopine <=> 2-Oxoglutarate + H+ + L-Lysine + NADH in the cytosol. N6-(L-1,3-Dicarboxypropyl)-L-lysine:NAD+ oxidoreductase (L-lysine-forming) [c] (EC 1.5.1.7), encoded by MXAN_0831. Rhea 12443, 12441; KEGG R00715; MetaNetX MNXR104237.
- CoA + H+ + Homocitrate <=> Acetyl-CoA + 2-Oxoglutarate + H2O in the cytosol. acetyl-CoA:2-oxoglutarate C-acetyltransferase (thioester-hydrolysing, carboxymethyl forming) [c] (EC 4.1.3.21, 2.3.3.14), encoded by MXAN_1284. Rhea 12932; KEGG R00271; MetaNetX MNXR141692, MNXR106445.
- Acetyl-CoA + H2O + tetrahydrodipicolinate => L-2-Acetamido-6-oxopimelate + CoA in the cytosol. Acetyl-CoA:L-2,3,4,5-tetrahydrodipicolinate N2-acetyltransferase (EC 2.3.1.89), no gene assigned. Rhea 13086, 13088; KEGG R04364; MetaNetX MNXR138054, MNXR95864.
- L-2-Acetamido-6-oxopimelate + L-Glutamate => N-acetyl-LL-2,6-diaminopimelate + 2-Oxoglutarate in the cytosol. Acetyl-L,L-diaminopimelate aminotransferase (EC 2.6.1.-), no gene assigned. Rhea 25318, 25317; KEGG R04467; MetaNetX MNXR95434.
- N-acetyl-LL-2,6-diaminopimelate + H2O => LL-2,6-Diaminopimelate + Acetate in the cytosol. N6-Acetyl-LL-2,6-diaminoheptanedioate amidohydrolase (EC 3.5.1.47), no gene assigned. Rhea 20408, 20406; KEGG R02733; MetaNetX MNXR97140.
- LL-2,6-Diaminopimelate <=> meso-2,6-Diaminopimelate in the cytosol. LL-2,6-Diaminoheptanedioate 2-epimerase (EC 5.1.1.7), encoded by MXAN_5054. Rhea 15396; KEGG R02735; MetaNetX MNXR97143.
- meso-2,6-Diaminopimelate + ATP + UDP-N-acetylmuramoyl-L-alanyl-D-glutamate => ADP + H+ + Phosphate + UDP-N-acetylmuramoyl-L-alanyl-D-gamma-glutamyl-meso-2-6-diaminopimelate in the cytosol. UDP-N-acetylmuramoyl-L-alanyl-D-glutamate:(L)-meso-2,6-diaminoheptanedioate gamma-ligase (ADP-forming) [c] (EC 6.3.2.13), encoded by MXAN_1330 or MXAN_5609. Rhea 23679, 23677; KEGG R02788; MetaNetX MNXR138890, MNXR107722.
- Ala-Ala + ATP + UDP-N-acetylmuramoyl-L-alanyl-D-gamma-glutamyl-meso-2-6-diaminopimelate <=> ADP + H+ + Phosphate + UDP-N-acetylmuramoyl-L-alanyl-D-glutamyl-6-carboxy-L-lysyl-D-alanyl- D-alanine in the cytosol. UDP-N-acetylmuramoyl-L-alanyl-D-glutamyl-meso-2,6-diaminoheptanedioate:D-alanyl-D-alanine ligase(ADP-forming) [c] (EC 6.3.2.10, 6.3.2.15), encoded by MXAN_5608. Rhea 28377, 28375; KEGG R04617; MetaNetX MNXR139294.
- meso-2,6-Diaminopimelate + H+ => CO2 + L-Lysine in the cytosol. meso-2,6-diaminoheptanedioate carboxy-lyase (L-lysine-forming) [c] (EC 4.1.1.20), encoded by MXAN_5929 or MXAN_2358. Rhea 15104, 15102; KEGG R00451; MetaNetX MNXR97141.
- H2O + N-Succinyl-L-2,6-diaminopimelate <=> LL-2,6-Diaminopimelate + Succinate in the cytosol. N-Succinyl-LL-2,6-diaminoheptanedioate amidohydrolase (EC 3.5.1.18), encoded by MXAN_6777 or MXAN_0543. Rhea 22611; KEGG R02734; MetaNetX MNXR104300.
- H2O + Succinyl-CoA + tetrahydrodipicolinate => CoA + N-Succinyl-L-2-amino-6-oxopimelate in the cytosol. Succinyl-CoA:2,3,4,5-tetrahydropyridine-2,6-dicarboxylate N-succinyltransferase [c] (EC 2.3.1.117), encoded by MXAN_6779. Rhea 17328; KEGG R04365; MetaNetX MNXR104806, MNXR138858.
- NADP + tetrahydrodipicolinate <=> Dihydrodipicolinate + H+ + NADPH in the cytosol. 2,3,4,5-Tetrahydrodipicolinate:NADP+ oxidoreductase (EC 1.3.1.26), encoded by MXAN_5927. Rhea 35334; KEGG R04199; MetaNetX MNXR142020, MNXR139260.
- H2O + NADP + tetrahydrodipicolinate <=> (2S,4S)-4-Hydroxy-2,3,4,5-tetrahydrodipicolinate + H+ + NADPH in the cytosol. 2,3,4,5-tetrahydrodipicolinate:NADP+ 4-oxidoreductase, encoded by MXAN_5927. KEGG R04199.
- H2O + NAD + tetrahydrodipicolinate <=> (2S,4S)-4-Hydroxy-2,3,4,5-tetrahydrodipicolinate + H+ + NADH in the cytosol. 2,3,4,5-tetrahydrodipicolinate:NAD+ 4-oxidoreductase (EC 1.17.1.8), encoded by MXAN_5927. KEGG R04198.
- L-Aspartate4-semialdehyde + Pyruvate => (2S,4S)-4-Hydroxy-2,3,4,5-tetrahydrodipicolinate + H2O + H+ in the cytosol. L-aspartate-4-semialdehyde hydro-lyase [adding pyruvate and cyclizing; (2S,4S)-4-hydroxy-2,3,4,5-tetrahydrodipicolinate-forming] (EC 4.3.3.7), encoded by MXAN_6731 and MXAN_5928. KEGG R10147; MetaNetX MNXR113514.